Metabolism of xenobiotics by cytochrome P450 in an organism or community that the file does not name
Subsystem of 322159.8.PATRIC.KEGGprot.bhi (csbl/cdifficile_diet_interactions), a genome-scale metabolic model of an organism or community that the file does not name. It holds 20 reactions and 5 genes.
The model file names no subsystems; reactions are grouped by the subsystem or pathway that their identifiers have in BiGG, VMH, KEGG or MetaCyc, so a group may be only a fragment of its pathway.
The model names genes by KEGG entries, such as sar:SAR0971. These are probably homologs, not this organism's own genes.

reaction | equation | compartment | EC | gene rule | PMID
rxn16246_c: glutathione-S-transferase | 2,3-Epoxyaflatoxin B1 + GSH <=> Aflatoxin B1exo-8,9-epoxide-GSH | cytosol | 2.5.1.18 | sar:SAR0971 or sjp:SJA_C1-19860 | -
rxn04895_c: 1,1-Dichloroethylene-Epoxide:Glutathione S-(Chloroepoxyethyl)Transferase [2-(S-Glutathionyl)Acetyl-Chloride-Forming] | 2,2-Dichlorooxirane + GSH <=> 2-(S-Glutathionyl)acetyl chloride + Cl- + H+ | cytosol | 2.5.1.18 | sar:SAR0971 or sjp:SJA_C1-19860 | -
rxn04903_c: Trichloroethene:Glutathione S-(1,2-Dichlorovinyl)Transferase | TCE + GSH <=> DCVG + H+ + Cl- | cytosol | 2.5.1.18 | sar:SAR0971 or sjp:SJA_C1-19860 | -
rxn07181_c: 2-(S-Glutathionyl)Acetyl-Chloride:Glutathione 2-(S-Glutathionyl)Acetyltransferase | GSH + 2-(S-Glutathionyl)acetyl chloride <=> 2-(S-Glutathionyl)acetyl glutathione + H+ + Cl- | cytosol | 2.5.1.18 | sar:SAR0971 or sjp:SJA_C1-19860 | -
rxn04896_c: Chloroacetyl-Chloride:Glutathione S-Chloroacetyltransferase | Chloroacetyl chloride + GSH <=> S-(2-Chloroacetyl)glutathione + H+ + Cl- | cytosol | 2.5.1.18 | sar:SAR0971 or sjp:SJA_C1-19860 | -
rxn04832_c: 1-Nitro-5-Hydroxy-6-Glutathionyl-5,6-Dihydronaphthalene Glutathione-Lyase (Epoxide-Forming) | 1-Nitronaphthalene-5,6-oxide + GSH <=> 1-Nitro-5-hydroxy-6-glutathionyl-5,6-dihydronaphthalene | cytosol | 2.5.1.18 | sar:SAR0971 or sjp:SJA_C1-19860 | -
rxn04830_c: 1-Nitro-7-Hydroxy-8-Glutathionyl-7,8-Dihydronaphthalene Glutathione-Lyase (Epoxide-Forming) | 1-Nitronaphthalene-7,8-oxide + GSH <=> 1-Nitro-7-hydroxy-8-glutathionyl-7,8-dihydronaphthalene | cytosol | 2.5.1.18 | sar:SAR0971 or sjp:SJA_C1-19860 | -
rxn04873_c: 2,3-Dihydro-2-S-Glutathionyl-3-Hydroxy Bromobenzene Glutathione-Lyase (Epoxide-Forming) | Bromobenzene-2,3-oxide + GSH <=> 2,3-Dihydro-2-S-glutathionyl-3-hydroxy bromobenzene | cytosol | 2.5.1.18 | sar:SAR0971 or sjp:SJA_C1-19860 | -
rxn15652_c: 7,8-dihydro-7-hydroxy-8-S-glutathionyl-benzo[a]pyrene hydrolase | Benzo[a]pyrene-cis-7,8-dihydrodiol + GSH <=> 7,8-Dihydro-7-hydroxy-8-S-glutathionyl-benzo[a]pyrene + H2O | cytosol | 2.5.1.18 | sar:SAR0971 or sjp:SJA_C1-19860 | -
rxn04811_c: (1S)-Hydroxy-(2S)-Glutathionyl-1,2-Dihydronaphthalene Glutathione-Lyase (Epoxide-Forming) | (1S,2R)-Naphthalene epoxide + GSH <=> (1S)-Hydroxy-(2S)-glutathionyl-1,2-dihydronaphthalene | cytosol | 2.5.1.18 | sar:SAR0971 or sjp:SJA_C1-19860 | -
rxn04894_c: S-(2,2-Dichloro-1-Hydroxy)Ethyl-Glutathione 2,2-Dichloroacetaldehyde-Lyase (Glutathione-Forming) | 2,2-Dichloroacetaldehyde + GSH <=> S-(2,2-Dichloro-1-hydroxy)ethyl glutathione | cytosol | 2.5.1.18 | sar:SAR0971 or sjp:SJA_C1-19860 | -
rxn04886_c: 4,5-Dihydro-4-Hydroxy-5-S-Glutathionyl-Benzo[A]Pyrene Glutathione-Lyase (Epoxide-Forming) | Benzo[a]pyrene-4,5-oxide + GSH <=> 4,5-Dihydro-4-hydroxy-5-S-glutathionyl-benzo[a]pyrene | cytosol | 2.5.1.18 | sar:SAR0971 or sjp:SJA_C1-19860 | -
rxn31883_c: 2-Bromoacetaldehyde:Glutathione S-(Formylmethyl)Transferase | 2-Bromoacetaldehyde + GSH <=> HBr + S-(Formylmethyl)glutathione + H+ | cytosol | 2.5.1.18 | sar:SAR0971 or sjp:SJA_C1-19860 | -
rxn32152_c: 1,2-Dibromoethane:Glutathione Ethylenetransferase | 1,2-Dibromoethane + GSH <=> Glutathione episulfonium ion + H+ + 2 HBr | cytosol | 2.5.1.18 | sar:SAR0971 or sjp:SJA_C1-19860 | -
rxn04810_c: (1R)-Glutathionyl-(2R)-Hydroxy-1,2-Dihydronaphthalene Glutathione-Lyase (Epoxide-Forming) | GSH + (1S,2R)-Naphthalene epoxide <=> (1R)-Glutathionyl-(2R)-hydroxy-1,2-dihydronaphthalene | cytosol | 2.5.1.18 | sar:SAR0971 or sjp:SJA_C1-19860 | -
rxn04872_c: 3,4-Dihydro-3-Hydroxy-4-S-Glutathionyl Bromobenzene Glutathione-Lyase (Epoxide-Forming) | Bromobenzene-3,4-oxide + GSH <=> 3,4-Dihydro-3-hydroxy-4-S-glutathionyl bromobenzene | cytosol | 2.5.1.18 | sar:SAR0971 or sjp:SJA_C1-19860 | -
rxn04833_c: 1-Nitro-5-Glutathionyl-6-Hydroxy-5,6-Dihydronaphthalene Glutathione-Lyase (Epoxide-Forming) | GSH + 1-Nitronaphthalene-5,6-oxide <=> 1-Nitro-5-glutathionyl-6-hydroxy-5,6-dihydronaphthalene | cytosol | 2.5.1.18 | sar:SAR0971 or sjp:SJA_C1-19860 | -
rxn04809_c: (1R)-Hydroxy-(2R)-Glutathionyl-1,2-Dihydronaphthalene Glutathione-Lyase (Epoxide-Forming) | (1R,2S)-Naphthalene epoxide + GSH <=> (1R)-Hydroxy-(2R)-glutathionyl-1,2-dihydronaphthalene | cytosol | 2.5.1.18 | sar:SAR0971 or sjp:SJA_C1-19860 | -
rxn04831_c: 1-Nitro-7-Glutathionyl-8-Hydroxy-7,8-Dihydronaphthalene Glutathione-Lyase (Epoxide-Forming) | GSH + 1-Nitronaphthalene-7,8-oxide <=> 1-Nitro-7-glutathionyl-8-hydroxy-7,8-dihydronaphthalene | cytosol | 2.5.1.18 | sar:SAR0971 or sjp:SJA_C1-19860 | -
rxn32682_c: Trichloroethanol:NAD+ oxidoreductase | Chloral hydrate + NADH + H+ <=> Trichloroethanol + H2O + NAD | cytosol | 1.1.1.1 | ste:STER_0949 or seqi:A6J79_08630 or strs:SSAL8618_05870 | -

Genes: sar:SAR0971, sjp:SJA_C1-19860, ste:STER_0949, seqi:A6J79_08630, strs:SSAL8618_05870